SRR22360833_bin.19 (ParkinsonLab/Chicken_microbiome): UDP-N-acetylmuramoyl-pentapeptide biosynthesis III (meso-diaminopimelate containing)
Organism: an organism or community that the file does not name
8 reactions and 5 genes.

reaction | equation | compartment | EC | gene rule | PMID
Phosphoenolpyruvate:UDP-N-acetyl-D-glucosamine 1-carboxyvinyl-transferase | Phosphoenolpyruvate + UDP-N-acetylglucosamine => Phosphate + UDP-N-acetylglucosamine enolpyruvate | cytosol | 2.5.1.7 | k141_164484_11926_10685 | -
UDP-N-acetylmuramate:NADP+ oxidoreductase | H+ + NADH + UDP-N-acetylglucosamine enolpyruvate => NAD + UDP-MurNAc | cytosol | 1.3.1.98, 1.1.1.158 | - | -
UDP-N-acetylmuramate:L-alanine ligase (ADP-forming) | ATP + L-Alanine + UDP-MurNAc => H+ + ADP + Phosphate + UDP-N-acetylmuramoyl-L-alanine | cytosol | 6.3.2.8 | k141_93119_1906_3231 | -
UDP-N-acetylmuramate:NADP+ oxidoreductase | H+ + NADPH + UDP-N-acetylglucosamine enolpyruvate => NADP + UDP-MurNAc | cytosol | 1.3.1.98, 1.1.1.158 | - | -
D-AlanineD-Alanine ligase (ADP-forming) | ATP + 2 D-Alanine => H+ + ADP + Phosphate + Ala-Ala | cytosol | 6.3.2.4 | k141_162542_3690_2641 | -
UDP-N-acetylmuramoyl-L-alanyl-D-glutamyl-L-lysine:alanyl-D-alanine ligase (ADP-forming) | ATP + Ala-Ala + UDP-N-acetylmuramoyl-L-alanyl-D-glutamyl-L-lysine => H+ + ADP + Phosphate + UDP-N-acetylmuramoyl-L-alanyl-D-glutamyl-L-lysyl-D-alanyl-D-alanine | cytosol | 6.3.2.10 | k141_162542_2558_1344 | -
UDP-N-acetylmuramoyl-L-alanyl-D-glutamyl-meso-2,6-diaminoheptanedioate:D-alanyl-D-alanine ligase(ADP-forming) | ATP + Ala-Ala + UDP-N-acetylmuramoyl-L-alanyl-D-gamma-glutamyl-meso-2-6-diaminopimelate => H+ + ADP + Phosphate + UDP-N-acetylmuramoyl-L-alanyl-D-glutamyl-6-carboxy-L-lysyl-D-alanyl- D-alanine | cytosol | 6.3.2.10 | k141_162542_2558_1344 | -
UDP-N-acetylmuramoyl-L-alanyl-D-glutamate:(L)-meso-2,6-diaminoheptanedioate gamma-ligase (ADP-forming) | ATP + UDP-N-acetylmuramoyl-L-alanyl-D-glutamate + meso-2,6-Diaminopimelate => H+ + ADP + Phosphate + UDP-N-acetylmuramoyl-L-alanyl-D-gamma-glutamyl-meso-2-6-diaminopimelate | cytosol | 6.3.2.13 | k141_164484_16863_15418 | -

Genes: k141_164484_11926_10685, k141_162542_3690_2641, k141_164484_16863_15418, k141_93119_1906_3231, k141_162542_2558_1344